A KEGG organism pathway
Organism: Thiomicrospira aerophila (Prokaryotes > Bacteria > other Gammaproteobacteria > Thiomicrospira) (part 1 of 5)
Projected from a reference pathway through KEGG orthologs, so not all of it need apply to this organism.

Reaction sequence 1:
1. Acetyl-[acyl-carrier protein] + Malonyl-[acyl-carrier protein] <=> Acetoacetyl-[acp]. Acetyl-[acyl-carrier protein] + Malonyl-[acyl-carrier protein] <=> Acetoacetyl-[acp] + CO2 + Acyl-carrier protein (R04355, EC 2.3.1.179, 2.3.1.41). Catalysed by 3-oxoacyl-[acyl-carrier-protein] synthase I: THIAE_01545; 3-oxoacyl-[acyl-carrier-protein] synthase II: THIAE_03180.
2. Acetoacetyl-[acp] <=> (3R)-3-Hydroxybutanoyl-[acyl-carrier protein]. (3R)-3-Hydroxybutanoyl-[acyl-carrier protein] + NADP+ <=> Acetoacetyl-[acp] + NADPH + H+ (R04533, EC 1.1.1.100). Catalysed by 3-oxoacyl-[acyl-carrier protein] reductase: fabG (THIAE_03170).
3. (3R)-3-Hydroxybutanoyl-[acyl-carrier protein] <=> But-2-enoyl-[acyl-carrier protein]. (3R)-3-Hydroxybutanoyl-[acyl-carrier protein] <=> But-2-enoyl-[acyl-carrier protein] + H2O (R04428, EC 4.2.1.59). Catalysed by 3-hydroxyacyl-[acyl-carrier protein] dehydratase / trans-2-decenoyl-[acyl-carrier protein] isomerase: THIAE_01540; 3-hydroxyacyl-[acyl-carrier-protein] dehydratase: THIAE_04065.
4. But-2-enoyl-[acyl-carrier protein] <=> Butyryl-[acp]. Butyryl-[acp] + NAD+ <=> But-2-enoyl-[acyl-carrier protein] + NADH + H+ (R04429, EC 1.3.1.9). Catalysed by enoyl-[acyl-carrier protein] reductase I: THIAE_04630. Alternatively: Butyryl-[acp] + NADP+ <=> But-2-enoyl-[acyl-carrier protein] + NADPH + H+ (R04430, EC 1.3.1.10). Catalysed by enoyl-[acyl-carrier protein] reductase I: THIAE_04630.
5. Butyryl-[acp] + Malonyl-[acyl-carrier protein] <=> 3-Oxohexanoyl-[acp]. Butyryl-[acp] + Malonyl-[acyl-carrier protein] <=> 3-Oxohexanoyl-[acp] + CO2 + Acyl-carrier protein (R04952, EC 2.3.1.179, 2.3.1.41). Catalysed by 3-oxoacyl-[acyl-carrier-protein] synthase I: THIAE_01545; 3-oxoacyl-[acyl-carrier-protein] synthase II: THIAE_03180.
6. 3-Oxohexanoyl-[acp] <=> (3R)-3-Hydroxyhexanoyl-[acyl-carrier protein]. (3R)-3-Hydroxyhexanoyl-[acyl-carrier protein] + NADP+ <=> 3-Oxohexanoyl-[acp] + NADPH + H+ (R04953, EC 1.1.1.100). Catalysed by 3-oxoacyl-[acyl-carrier protein] reductase: fabG.
7. (3R)-3-Hydroxyhexanoyl-[acyl-carrier protein] <=> trans-Hex-2-enoyl-[acp]. (3R)-3-Hydroxyhexanoyl-[acyl-carrier protein] <=> trans-Hex-2-enoyl-[acp] + H2O (R04954, EC 4.2.1.59). Catalysed by 3-hydroxyacyl-[acyl-carrier protein] dehydratase / trans-2-decenoyl-[acyl-carrier protein] isomerase: THIAE_01540; 3-hydroxyacyl-[acyl-carrier-protein] dehydratase: THIAE_04065.
8. trans-Hex-2-enoyl-[acp] <=> Hexanoyl-[acp]. Hexanoyl-[acp] + NAD+ <=> trans-Hex-2-enoyl-[acp] + NADH + H+ (R04955, EC 1.3.1.9). Catalysed by enoyl-[acyl-carrier protein] reductase I: THIAE_04630. Alternatively: Hexanoyl-[acp] + NADP+ <=> trans-Hex-2-enoyl-[acp] + NADPH + H+ (R04956, EC 1.3.1.10). Catalysed by enoyl-[acyl-carrier protein] reductase I: THIAE_04630.
9. Hexanoyl-[acp] + Malonyl-[acyl-carrier protein] <=> 3-Oxooctanoyl-[acp]. Hexanoyl-[acp] + Malonyl-[acyl-carrier protein] <=> 3-Oxooctanoyl-[acp] + CO2 + Acyl-carrier protein (R04957, EC 2.3.1.179, 2.3.1.41). Catalysed by 3-oxoacyl-[acyl-carrier-protein] synthase I: THIAE_01545; 3-oxoacyl-[acyl-carrier-protein] synthase II: THIAE_03180.
10. 3-Oxooctanoyl-[acp] <=> (3R)-3-Hydroxyoctanoyl-[acyl-carrier protein]. (3R)-3-Hydroxyoctanoyl-[acyl-carrier protein] + NADP+ <=> 3-Oxooctanoyl-[acp] + NADPH + H+ (R04536, EC 1.1.1.100). Catalysed by 3-oxoacyl-[acyl-carrier protein] reductase: fabG.
11. (3R)-3-Hydroxyoctanoyl-[acyl-carrier protein] <=> trans-Oct-2-enoyl-[acp]. (3R)-3-Hydroxyoctanoyl-[acyl-carrier protein] <=> trans-Oct-2-enoyl-[acp] + H2O (R04537, EC 4.2.1.59). Catalysed by 3-hydroxyacyl-[acyl-carrier protein] dehydratase / trans-2-decenoyl-[acyl-carrier protein] isomerase: THIAE_01540; 3-hydroxyacyl-[acyl-carrier-protein] dehydratase: THIAE_04065.
12. trans-Oct-2-enoyl-[acp] <=> Octanoyl-[acp]. Octanoyl-[acp] + NAD+ <=> trans-Oct-2-enoyl-[acp] + NADH + H+ (R04958, EC 1.3.1.9). Catalysed by enoyl-[acyl-carrier protein] reductase I: THIAE_04630. Alternatively: Octanoyl-[acp] + NADP+ <=> trans-Oct-2-enoyl-[acp] + NADPH + H+ (R04959, EC 1.3.1.10). Catalysed by enoyl-[acyl-carrier protein] reductase I: THIAE_04630.
13. Octanoyl-[acp] + Malonyl-[acyl-carrier protein] <=> 3-Oxodecanoyl-[acp]. Octanoyl-[acp] + Malonyl-[acyl-carrier protein] <=> 3-Oxodecanoyl-[acp] + CO2 + Acyl-carrier protein (R04960, EC 2.3.1.179, 2.3.1.41). Catalysed by 3-oxoacyl-[acyl-carrier-protein] synthase I: THIAE_01545; 3-oxoacyl-[acyl-carrier-protein] synthase II: THIAE_03180.
14. 3-Oxodecanoyl-[acp] <=> (3R)-3-Hydroxydecanoyl-[acyl-carrier protein]. (3R)-3-Hydroxydecanoyl-[acyl-carrier protein] + NADP+ <=> 3-Oxodecanoyl-[acp] + NADPH (R04534, EC 1.1.1.100). Catalysed by 3-oxoacyl-[acyl-carrier protein] reductase: fabG.
15. (3R)-3-Hydroxydecanoyl-[acyl-carrier protein] <=> trans-Dec-2-enoyl-[acp]. (3R)-3-Hydroxydecanoyl-[acyl-carrier protein] <=> trans-Dec-2-enoyl-[acp] + H2O (R04535, EC 4.2.1.59). Catalysed by 3-hydroxyacyl-[acyl-carrier protein] dehydratase / trans-2-decenoyl-[acyl-carrier protein] isomerase: THIAE_01540; 3-hydroxyacyl-[acyl-carrier-protein] dehydratase: THIAE_04065.
16. trans-Dec-2-enoyl-[acp] <=> Decanoyl-[acp]. Decanoyl-[acp] + NAD+ <=> trans-Dec-2-enoyl-[acp] + NADH + H+ (R04961, EC 1.3.1.9). Catalysed by enoyl-[acyl-carrier protein] reductase I: THIAE_04630. Alternatively: Decanoyl-[acp] + NADP+ <=> trans-Dec-2-enoyl-[acp] + NADPH + H+ (R04962, EC 1.3.1.10). Catalysed by enoyl-[acyl-carrier protein] reductase I: THIAE_04630.
17. Decanoyl-[acp] + Malonyl-[acyl-carrier protein] <=> 3-Oxododecanoyl-[acp]. Decanoyl-[acp] + Malonyl-[acyl-carrier protein] <=> 3-Oxododecanoyl-[acp] + CO2 + Acyl-carrier protein (R04963, EC 2.3.1.179, 2.3.1.41). Catalysed by 3-oxoacyl-[acyl-carrier-protein] synthase I: THIAE_01545; 3-oxoacyl-[acyl-carrier-protein] synthase II: THIAE_03180.
18. 3-Oxododecanoyl-[acp] <=> (3R)-3-Hydroxydodecanoyl-[acyl-carrier protein]. (3R)-3-Hydroxydodecanoyl-[acyl-carrier protein] + NADP+ <=> 3-Oxododecanoyl-[acp] + NADPH + H+ (R04964, EC 1.1.1.100). Catalysed by 3-oxoacyl-[acyl-carrier protein] reductase: fabG.
19. (3R)-3-Hydroxydodecanoyl-[acyl-carrier protein] <=> trans-Dodec-2-enoyl-[acp]. (3R)-3-Hydroxydodecanoyl-[acyl-carrier protein] <=> trans-Dodec-2-enoyl-[acp] + H2O (R04965, EC 4.2.1.59). Catalysed by 3-hydroxyacyl-[acyl-carrier protein] dehydratase / trans-2-decenoyl-[acyl-carrier protein] isomerase: THIAE_01540; 3-hydroxyacyl-[acyl-carrier-protein] dehydratase: THIAE_04065.
20. trans-Dodec-2-enoyl-[acp] <=> Dodecanoyl-[acyl-carrier protein]. Dodecanoyl-[acyl-carrier protein] + NAD+ <=> trans-Dodec-2-enoyl-[acp] + NADH + H+ (R04724, EC 1.3.1.9). Catalysed by enoyl-[acyl-carrier protein] reductase I: THIAE_04630. Alternatively: Dodecanoyl-[acyl-carrier protein] + NADP+ <=> trans-Dodec-2-enoyl-[acp] + NADPH + H+ (R04725, EC 1.3.1.10). Catalysed by enoyl-[acyl-carrier protein] reductase I: THIAE_04630.
21. Dodecanoyl-[acyl-carrier protein] + Malonyl-[acyl-carrier protein] <=> 3-Oxotetradecanoyl-[acp]. Dodecanoyl-[acyl-carrier protein] + Malonyl-[acyl-carrier protein] <=> 3-Oxotetradecanoyl-[acp] + CO2 + Acyl-carrier protein (R04726, EC 2.3.1.179, 2.3.1.41). Catalysed by 3-oxoacyl-[acyl-carrier-protein] synthase I: THIAE_01545; 3-oxoacyl-[acyl-carrier-protein] synthase II: THIAE_03180.
22. 3-Oxotetradecanoyl-[acp] <=> (3R)-3-Hydroxytetradecanoyl-[acyl-carrier protein]. (3R)-3-Hydroxytetradecanoyl-[acyl-carrier protein] + NADP+ <=> 3-Oxotetradecanoyl-[acp] + NADPH + H+ (R04566, EC 1.1.1.100). Catalysed by 3-oxoacyl-[acyl-carrier protein] reductase: fabG.
23. (3R)-3-Hydroxytetradecanoyl-[acyl-carrier protein] <=> trans-Tetradec-2-enoyl-[acp]. (3R)-3-Hydroxytetradecanoyl-[acyl-carrier protein] <=> trans-Tetradec-2-enoyl-[acp] + H2O (R04568, EC 4.2.1.59). Catalysed by 3-hydroxyacyl-[acyl-carrier protein] dehydratase / trans-2-decenoyl-[acyl-carrier protein] isomerase: THIAE_01540; 3-hydroxyacyl-[acyl-carrier-protein] dehydratase: THIAE_04065.
24. trans-Tetradec-2-enoyl-[acp] <=> Tetradecanoyl-[acp]. Tetradecanoyl-[acp] + NAD+ <=> trans-Tetradec-2-enoyl-[acp] + NADH + H+ (R04966, EC 1.3.1.9). Catalysed by enoyl-[acyl-carrier protein] reductase I: THIAE_04630. Alternatively: Tetradecanoyl-[acp] + NADP+ <=> trans-Tetradec-2-enoyl-[acp] + NADPH + H+ (R04967, EC 1.3.1.10). Catalysed by enoyl-[acyl-carrier protein] reductase I: THIAE_04630.
25. Tetradecanoyl-[acp] + Malonyl-[acyl-carrier protein] <=> 3-Oxohexadecanoyl-[acp]. Tetradecanoyl-[acp] + Malonyl-[acyl-carrier protein] <=> 3-Oxohexadecanoyl-[acp] + CO2 + Acyl-carrier protein (R04968, EC 2.3.1.179, 2.3.1.41). Catalysed by 3-oxoacyl-[acyl-carrier-protein] synthase I: THIAE_01545; 3-oxoacyl-[acyl-carrier-protein] synthase II: THIAE_03180.
26. 3-Oxohexadecanoyl-[acp] <=> (3R)-3-Hydroxypalmitoyl-[acyl-carrier protein]. (3R)-3-Hydroxypalmitoyl-[acyl-carrier protein] + NADP+ <=> 3-Oxohexadecanoyl-[acp] + NADPH + H+ (R04543, EC 1.1.1.100). Catalysed by 3-oxoacyl-[acyl-carrier protein] reductase: fabG.
27. (3R)-3-Hydroxypalmitoyl-[acyl-carrier protein] <=> trans-Hexadec-2-enoyl-[acp]. (3R)-3-Hydroxypalmitoyl-[acyl-carrier protein] <=> trans-Hexadec-2-enoyl-[acp] + H2O (R04544, EC 4.2.1.59). Catalysed by 3-hydroxyacyl-[acyl-carrier protein] dehydratase / trans-2-decenoyl-[acyl-carrier protein] isomerase: THIAE_01540; 3-hydroxyacyl-[acyl-carrier-protein] dehydratase: THIAE_04065.
28. trans-Hexadec-2-enoyl-[acp] <=> Hexadecanoyl-[acp]. Hexadecanoyl-[acp] + NAD+ <=> trans-Hexadec-2-enoyl-[acp] + NADH + H+ (R04969, EC 1.3.1.9). Catalysed by enoyl-[acyl-carrier protein] reductase I: THIAE_04630. Alternatively: Hexadecanoyl-[acp] + NADP+ <=> trans-Hexadec-2-enoyl-[acp] + NADPH + H+ (R04970, EC 1.3.1.10). Catalysed by enoyl-[acyl-carrier protein] reductase I: THIAE_04630.

Reaction sequence 2:
1. 5-Phospho-alpha-D-ribose 1-diphosphate + L-Glutamine <=> 5-Phosphoribosylamine. 5-Phosphoribosylamine + Diphosphate + L-Glutamate <=> L-Glutamine + 5-Phospho-alpha-D-ribose 1-diphosphate + H2O (R01072, EC 2.4.2.14). Catalysed by amidophosphoribosyltransferase: THIAE_06415.
2. 5-Phosphoribosylamine <=> 5'-Phosphoribosylglycinamide. ATP + 5-Phosphoribosylamine + Glycine <=> ADP + Orthophosphate + 5'-Phosphoribosylglycinamide (R04144, EC 6.3.4.13). Catalysed by phosphoribosylamine---glycine ligase: THIAE_08120.
3. 5'-Phosphoribosylglycinamide <=> 5'-Phosphoribosyl-N-formylglycinamide. 10-Formyltetrahydrofolate + 5'-Phosphoribosylglycinamide <=> Tetrahydrofolate + 5'-Phosphoribosyl-N-formylglycinamide (R04325, EC 2.1.2.2). Catalysed by phosphoribosylglycinamide formyltransferase 1: purN (THIAE_06625). Alternatively: Formate + ATP + 5'-Phosphoribosylglycinamide <=> ADP + Orthophosphate + 5'-Phosphoribosyl-N-formylglycinamide (R06974, EC 6.3.1.21). Catalysed by phosphoribosylglycinamide formyltransferase 2: purT (THIAE_00060).
4. 5'-Phosphoribosyl-N-formylglycinamide <=> 2-(Formamido)-N1-(5'-phosphoribosyl)acetamidine. ATP + 5'-Phosphoribosyl-N-formylglycinamide + L-Glutamine + H2O <=> ADP + Orthophosphate + 2-(Formamido)-N1-(5'-phosphoribosyl)acetamidine + L-Glutamate (R04463, EC 6.3.5.3). Catalysed by phosphoribosylformylglycinamidine synthase: THIAE_04780.
5. 2-(Formamido)-N1-(5'-phosphoribosyl)acetamidine <=> Aminoimidazole ribotide. ATP + 2-(Formamido)-N1-(5'-phosphoribosyl)acetamidine <=> ADP + Orthophosphate + Aminoimidazole ribotide (R04208, EC 6.3.3.1). Catalysed by phosphoribosylformylglycinamidine cyclo-ligase: THIAE_06620.
6. Aminoimidazole ribotide <=> 5-Carboxyamino-1-(5-phospho-D-ribosyl)imidazole. ATP + Aminoimidazole ribotide + HCO3- <=> ADP + Orthophosphate + 5-Carboxyamino-1-(5-phospho-D-ribosyl)imidazole (R07404, EC 6.3.4.18). Catalysed by 5-(carboxyamino)imidazole ribonucleotide synthase: THIAE_08415.
7. 5-Carboxyamino-1-(5-phospho-D-ribosyl)imidazole <=> 1-(5-Phospho-D-ribosyl)-5-amino-4-imidazolecarboxylate (R07405, EC 5.4.99.18). Catalysed by 5-(carboxyamino)imidazole ribonucleotide mutase: THIAE_08410.
8. 1-(5-Phospho-D-ribosyl)-5-amino-4-imidazolecarboxylate <=> 1-(5'-Phosphoribosyl)-5-amino-4-(N-succinocarboxamide)-imidazole. ATP + 1-(5-Phospho-D-ribosyl)-5-amino-4-imidazolecarboxylate + L-Aspartate <=> ADP + Orthophosphate + 1-(5'-Phosphoribosyl)-5-amino-4-(N-succinocarboxamide)-imidazole (R04591, EC 6.3.2.6). Catalysed by phosphoribosylaminoimidazole-succinocarboxamide synthase: THIAE_00605.
9. 1-(5'-Phosphoribosyl)-5-amino-4-(N-succinocarboxamide)-imidazole <=> 1-(5'-Phosphoribosyl)-5-amino-4-imidazolecarboxamide. 1-(5'-Phosphoribosyl)-5-amino-4-(N-succinocarboxamide)-imidazole <=> Fumarate + 1-(5'-Phosphoribosyl)-5-amino-4-imidazolecarboxamide (R04559, EC 4.3.2.2). Catalysed by adenylosuccinate lyase: THIAE_05680.
10. 1-(5'-Phosphoribosyl)-5-amino-4-imidazolecarboxamide <=> 1-(5'-Phosphoribosyl)-5-formamido-4-imidazolecarboxamide. 10-Formyltetrahydrofolate + 1-(5'-Phosphoribosyl)-5-amino-4-imidazolecarboxamide <=> Tetrahydrofolate + 1-(5'-Phosphoribosyl)-5-formamido-4-imidazolecarboxamide (R04560, EC 2.1.2.3). Catalysed by phosphoribosylaminoimidazolecarboxamide formyltransferase / IMP cyclohydrolase: purH (THIAE_08115).
11. 1-(5'-Phosphoribosyl)-5-formamido-4-imidazolecarboxamide <=> IMP. IMP + H2O <=> 1-(5'-Phosphoribosyl)-5-formamido-4-imidazolecarboxamide (R01127, EC 3.5.4.10). Catalysed by phosphoribosylaminoimidazolecarboxamide formyltransferase / IMP cyclohydrolase: purH.

Reaction sequence 3:
1. Pyruvate <=> (S)-2-Acetolactate. (S)-2-Acetolactate + CO2 <=> 2 Pyruvate (R00226, EC 2.2.1.6). Catalysed by acetolactate synthase I/II/III large subunit: THIAE_01430, THIAE_02980, THIAE_10520; acetolactate synthase I/III small subunit: THIAE_01435.
2. (S)-2-Acetolactate <=> 3-Hydroxy-3-methyl-2-oxobutanoic acid (R05071, EC 1.1.1.86). Catalysed by ketol-acid reductoisomerase: THIAE_01440.
3. 3-Hydroxy-3-methyl-2-oxobutanoic acid => (R)-2,3-Dihydroxy-3-methylbutanoate. (R)-2,3-Dihydroxy-3-methylbutanoate + NADP+ <=> 3-Hydroxy-3-methyl-2-oxobutanoic acid + NADPH + H+ (R04440, EC 1.1.1.86). Catalysed by ketol-acid reductoisomerase: THIAE_01440.
  Alternative to steps 2-3: (S)-2-Acetolactate => (R)-2,3-Dihydroxy-3-methylbutanoate. (R)-2,3-Dihydroxy-3-methylbutanoate + NADP+ <=> (S)-2-Acetolactate + NADPH + H+ (R04439, EC 1.1.1.86). Catalysed by ketol-acid reductoisomerase: THIAE_01440.
4. (R)-2,3-Dihydroxy-3-methylbutanoate <=> 3-Methyl-2-oxobutanoic acid. (R)-2,3-Dihydroxy-3-methylbutanoate <=> 3-Methyl-2-oxobutanoic acid + H2O (R04441, EC 4.2.1.9). Catalysed by dihydroxy-acid dehydratase: THIAE_01255.
5. 3-Methyl-2-oxobutanoic acid <=> L-Valine. L-Valine + 2-Oxoglutarate <=> 3-Methyl-2-oxobutanoic acid + L-Glutamate (R01214, EC 2.6.1.42). Catalysed by branched-chain amino acid aminotransferase: THIAE_08300.
6. New starting compound: 2-Oxobutanoate <=> (S)-2-Aceto-2-hydroxybutanoate. Pyruvate + 2-Oxobutanoate <=> (S)-2-Aceto-2-hydroxybutanoate + CO2 (R08648, EC 2.2.1.6). Catalysed by acetolactate synthase I/II/III large subunit: THIAE_01430, THIAE_02980, THIAE_10520; acetolactate synthase I/III small subunit: THIAE_01435.
7. (S)-2-Aceto-2-hydroxybutanoate <=> (R)-3-Hydroxy-3-methyl-2-oxopentanoate (R05069, EC 1.1.1.86). Catalysed by ketol-acid reductoisomerase: THIAE_01440.
8. (R)-3-Hydroxy-3-methyl-2-oxopentanoate => (R)-2,3-Dihydroxy-3-methylpentanoate. (R)-2,3-Dihydroxy-3-methylpentanoate + NADP+ <=> (R)-3-Hydroxy-3-methyl-2-oxopentanoate + NADPH + H+ (R05068, EC 1.1.1.86). Catalysed by ketol-acid reductoisomerase: THIAE_01440.
9. (R)-2,3-Dihydroxy-3-methylpentanoate <=> (S)-3-Methyl-2-oxopentanoic acid. (R)-2,3-Dihydroxy-3-methylpentanoate <=> (S)-3-Methyl-2-oxopentanoic acid + H2O (R05070, EC 4.2.1.9). Catalysed by dihydroxy-acid dehydratase: THIAE_01255.
10. (S)-3-Methyl-2-oxopentanoic acid <=> L-Isoleucine. L-Isoleucine + 2-Oxoglutarate <=> (S)-3-Methyl-2-oxopentanoic acid + L-Glutamate (R02199, EC 2.6.1.42). Catalysed by branched-chain amino acid aminotransferase: THIAE_08300.

Reaction sequence 4:
1. L-Glutamate <=> L-Glutamyl-tRNA(Glu). tRNA(Glu) + L-Glutamate + ATP <=> L-Glutamyl-tRNA(Glu) + Diphosphate + AMP (R05578, EC 6.1.1.17). Catalysed by glutamyl-tRNA synthetase: gltX (THIAE_06990).
2. L-Glutamyl-tRNA(Glu) <=> (S)-4-Amino-5-oxopentanoate. L-Glutamyl-tRNA(Glu) + NADPH + H+ <=> (S)-4-Amino-5-oxopentanoate + tRNA(Glu) + NADP+ (R04109, EC 1.2.1.70). Catalysed by glutamyl-tRNA reductase: THIAE_06525.
3. (S)-4-Amino-5-oxopentanoate <=> 5-Aminolevulinate. 5-Aminolevulinate <=> (S)-4-Amino-5-oxopentanoate (R02272, EC 5.4.3.8). Catalysed by glutamate-1-semialdehyde 2,1-aminomutase: THIAE_07830.
4. 5-Aminolevulinate <=> Porphobilinogen. 2 5-Aminolevulinate <=> Porphobilinogen + 2 H2O (R00036, EC 4.2.1.24). Catalysed by porphobilinogen synthase: THIAE_00345.
5. Porphobilinogen <=> Hydroxymethylbilane. 4 Porphobilinogen + H2O <=> Hydroxymethylbilane + 4 Ammonia (R00084, EC 2.5.1.61). Catalysed by hydroxymethylbilane synthase: THIAE_10340.
6. Hydroxymethylbilane <=> Uroporphyrinogen III. Hydroxymethylbilane <=> Uroporphyrinogen III + H2O (R03165, EC 4.2.1.75). Catalysed by uroporphyrinogen-III synthase: THIAE_10335.
7. Uroporphyrinogen III <=> Coproporphyrinogen III. Uroporphyrinogen III <=> Coproporphyrinogen III + 4 CO2 (R03197, EC 4.1.1.37). Catalysed by uroporphyrinogen decarboxylase: hemE (THIAE_10055).
8. Coproporphyrinogen III <=> Protoporphyrinogen IX. Coproporphyrinogen III + Oxygen <=> Protoporphyrinogen IX + 2 CO2 + 2 H2O (R03220, EC 1.3.3.3). Catalysed by coproporphyrinogen III oxidase: THIAE_10490. Alternatively: Coproporphyrinogen III + 2 S-Adenosyl-L-methionine <=> Protoporphyrinogen IX + 2 CO2 + 2 L-Methionine + 2 5'-Deoxyadenosine (R06895, EC 1.3.98.3). Catalysed by oxygen-independent coproporphyrinogen III oxidase: THIAE_03035.
9. Protoporphyrinogen IX <=> Protoporphyrin. Protoporphyrinogen IX + 3 Acceptor <=> Protoporphyrin + 3 Reduced acceptor (R12605, EC 1.3.99.-). Catalysed by protoporphyrinogen IX oxidase: THIAE_05930.
10. Protoporphyrin <=> Heme. Protoporphyrin + Fe2+ <=> Heme + 2 H+ (R00310, EC 4.98.1.1). Catalysed by protoporphyrin/coproporphyrin ferrochelatase: hemH (THIAE_09235).

Reaction sequence 5:
1. alpha-D-Glucose <=> alpha-D-Glucose 6-phosphate. ATP + alpha-D-Glucose <=> ADP + alpha-D-Glucose 6-phosphate (R01786, EC 2.7.1.2). Catalysed by glucokinase: THIAE_08360.
2. alpha-D-Glucose 6-phosphate <=> D-Fructose 6-phosphate (R13199, EC 5.3.1.9). Catalysed by glucose-6-phosphate isomerase: THIAE_01300.
3. D-Fructose 6-phosphate <=> D-Fructose 1,6-bisphosphate. ATP + D-Fructose 6-phosphate <=> ADP + D-Fructose 1,6-bisphosphate (R00756, EC 2.7.1.11). Catalysed by ATP-dependent phosphofructokinase / diphosphate-dependent phosphofructokinase: THIAE_01950.
4. D-Fructose 1,6-bisphosphate <=> Glycerone phosphate + D-Glyceraldehyde 3-phosphate (R01068, EC 4.1.2.13). Catalysed by fructose-bisphosphate aldolase, class II: THIAE_00570.
5. Glycerone phosphate <=> D-Glyceraldehyde 3-phosphate. D-Glyceraldehyde 3-phosphate <=> Glycerone phosphate (R01015, EC 5.3.1.1). Catalysed by triosephosphate isomerase (TIM): THIAE_06380.
6. D-Glyceraldehyde 3-phosphate <=> 3-Phospho-D-glyceroyl phosphate. D-Glyceraldehyde 3-phosphate + Orthophosphate + NAD+ <=> 3-Phospho-D-glyceroyl phosphate + NADH + H+ (R01061, EC 1.2.1.12). Catalysed by glyceraldehyde 3-phosphate dehydrogenase (phosphorylating): THIAE_00555.
7. 3-Phospho-D-glyceroyl phosphate <=> 3-Phospho-D-glycerate. ATP + 3-Phospho-D-glycerate <=> ADP + 3-Phospho-D-glyceroyl phosphate (R01512, EC 2.7.2.3). Catalysed by phosphoglycerate kinase: THIAE_00560.
8. 3-Phospho-D-glycerate <=> 2-Phospho-D-glycerate. 2-Phospho-D-glycerate <=> 3-Phospho-D-glycerate (R01518, EC 5.4.2.12). Catalysed by 2,3-bisphosphoglycerate-independent phosphoglycerate mutase: THIAE_01460.
9. 2-Phospho-D-glycerate <=> Phosphoenolpyruvate. 2-Phospho-D-glycerate <=> Phosphoenolpyruvate + H2O (R00658, EC 4.2.1.11). Catalysed by enolase 1/2/3: eno (THIAE_05435).
10. Phosphoenolpyruvate <=> Pyruvate. ATP + Pyruvate <=> ADP + Phosphoenolpyruvate (R00200, EC 2.7.1.40). Catalysed by pyruvate kinase: THIAE_00565.

Reaction sequence 6:
1. L-Aspartate <=> 4-Phospho-L-aspartate. ATP + L-Aspartate <=> ADP + 4-Phospho-L-aspartate (R00480, EC 2.7.2.4). Catalysed by aspartate kinase: THIAE_07420.
2. 4-Phospho-L-aspartate <=> L-Aspartate 4-semialdehyde. L-Aspartate 4-semialdehyde + Orthophosphate + NADP+ <=> 4-Phospho-L-aspartate + NADPH + H+ (R02291, EC 1.2.1.11). Catalysed by aspartate-semialdehyde dehydrogenase: THIAE_06455.
3. L-Aspartate 4-semialdehyde <=> (2S,4S)-4-Hydroxy-2,3,4,5-tetrahydrodipicolinate. L-Aspartate 4-semialdehyde + Pyruvate <=> (2S,4S)-4-Hydroxy-2,3,4,5-tetrahydrodipicolinate + H2O (R10147, EC 4.3.3.7). Catalysed by 4-hydroxy-tetrahydrodipicolinate synthase: THIAE_04770.
4. (2S,4S)-4-Hydroxy-2,3,4,5-tetrahydrodipicolinate <=> 2,3,4,5-Tetrahydrodipicolinate. 2,3,4,5-Tetrahydrodipicolinate + NAD+ + H2O <=> (2S,4S)-4-Hydroxy-2,3,4,5-tetrahydrodipicolinate + NADH + H+ (R04198, EC 1.17.1.8). Catalysed by 4-hydroxy-tetrahydrodipicolinate reductase: THIAE_03635. Alternatively: 2,3,4,5-Tetrahydrodipicolinate + NADP+ + H2O <=> (2S,4S)-4-Hydroxy-2,3,4,5-tetrahydrodipicolinate + NADPH + H+ (R04199, EC 1.17.1.8). Catalysed by 4-hydroxy-tetrahydrodipicolinate reductase: THIAE_03635.
5. 2,3,4,5-Tetrahydrodipicolinate <=> N-Succinyl-2-L-amino-6-oxoheptanedioate. Succinyl-CoA + 2,3,4,5-Tetrahydrodipicolinate + H2O <=> CoA + N-Succinyl-2-L-amino-6-oxoheptanedioate (R04365, EC 2.3.1.117). Catalysed by 2,3,4,5-tetrahydropyridine-2,6-dicarboxylate N-succinyltransferase: dapD (THIAE_03315).
6. N-Succinyl-2-L-amino-6-oxoheptanedioate <=> N-Succinyl-LL-2,6-diaminoheptanedioate. N-Succinyl-LL-2,6-diaminoheptanedioate + 2-Oxoglutarate <=> N-Succinyl-2-L-amino-6-oxoheptanedioate + L-Glutamate (R04475, EC 2.6.1.17). Catalysed by acetylornithine/N-succinyldiaminopimelate aminotransferase: THIAE_08305.
7. N-Succinyl-LL-2,6-diaminoheptanedioate <=> LL-2,6-Diaminoheptanedioate. N-Succinyl-LL-2,6-diaminoheptanedioate + H2O <=> Succinate + LL-2,6-Diaminoheptanedioate (R02734, EC 3.5.1.18). Catalysed by succinyl-diaminopimelate desuccinylase: THIAE_03305.
8. LL-2,6-Diaminoheptanedioate <=> meso-2,6-Diaminoheptanedioate (R02735, EC 5.1.1.7). Catalysed by diaminopimelate epimerase: dapF (THIAE_02025).
9. meso-2,6-Diaminoheptanedioate <=> L-Lysine. meso-2,6-Diaminoheptanedioate <=> L-Lysine + CO2 (R00451, EC 4.1.1.20). Catalysed by diaminopimelate decarboxylase: THIAE_00925.

Reaction sequence 7:
1. Malonyl-[acyl-carrier protein] <=> Malonyl-[acp] methyl ester. S-Adenosyl-L-methionine + Malonyl-[acyl-carrier protein] <=> S-Adenosyl-L-homocysteine + Malonyl-[acp] methyl ester (R09543, EC 2.1.1.197). Catalysed by malonyl-CoA O-methyltransferase: THIAE_09975.
2. Malonyl-[acp] methyl ester <=> 3-Ketoglutaryl-[acp] methyl ester. Malonyl-[acp] methyl ester + Malonyl-[acyl-carrier protein] <=> 3-Ketoglutaryl-[acp] methyl ester + CO2 + Acyl-carrier protein (R10115, EC 2.3.1.179, 2.3.1.41). Catalysed by 3-oxoacyl-[acyl-carrier-protein] synthase I: THIAE_01545; 3-oxoacyl-[acyl-carrier-protein] synthase II: THIAE_03180.
3. 3-Ketoglutaryl-[acp] methyl ester <=> 3-Hydroxyglutaryl-[acp] methyl ester. 3-Ketoglutaryl-[acp] methyl ester + NADPH + H+ <=> 3-Hydroxyglutaryl-[acp] methyl ester + NADP+ (R10116, EC 1.1.1.100). Catalysed by 3-oxoacyl-[acyl-carrier protein] reductase: fabG.
4. 3-Hydroxyglutaryl-[acp] methyl ester <=> Enoylglutaryl-[acp] methyl ester. 3-Hydroxyglutaryl-[acp] methyl ester <=> Enoylglutaryl-[acp] methyl ester + H2O (R10117, EC 4.2.1.59). Catalysed by 3-hydroxyacyl-[acyl-carrier-protein] dehydratase: THIAE_04065.
5. Enoylglutaryl-[acp] methyl ester <=> Glutaryl-[acp] methyl ester. Enoylglutaryl-[acp] methyl ester + NADPH + H+ <=> Glutaryl-[acp] methyl ester + NADP+ (R10118, EC 1.3.1.10). Catalysed by enoyl-[acyl-carrier protein] reductase I: THIAE_04630.
6. Glutaryl-[acp] methyl ester <=> 3-Ketopimeloyl-[acp] methyl ester. Glutaryl-[acp] methyl ester + Malonyl-[acyl-carrier protein] <=> 3-Ketopimeloyl-[acp] methyl ester + CO2 + Acyl-carrier protein (R10119, EC 2.3.1.179, 2.3.1.41). Catalysed by 3-oxoacyl-[acyl-carrier-protein] synthase I: THIAE_01545; 3-oxoacyl-[acyl-carrier-protein] synthase II: THIAE_03180.
7. 3-Ketopimeloyl-[acp] methyl ester <=> 3-Hydroxypimeloyl-[acp] methyl ester. 3-Ketopimeloyl-[acp] methyl ester + NADPH + H+ <=> 3-Hydroxypimeloyl-[acp] methyl ester + NADP+ (R10120, EC 1.1.1.100). Catalysed by 3-oxoacyl-[acyl-carrier protein] reductase: fabG.
8. 3-Hydroxypimeloyl-[acp] methyl ester <=> Enoylpimeloyl-[acp] methyl ester. 3-Hydroxypimeloyl-[acp] methyl ester <=> Enoylpimeloyl-[acp] methyl ester + H2O (R10121, EC 4.2.1.59). Catalysed by 3-hydroxyacyl-[acyl-carrier-protein] dehydratase: THIAE_04065.
9. Enoylpimeloyl-[acp] methyl ester <=> Pimeloyl-[acyl-carrier protein] methyl ester. Enoylpimeloyl-[acp] methyl ester + NADPH + H+ <=> Pimeloyl-[acyl-carrier protein] methyl ester + NADP+ (R10122, EC 1.3.1.10). Catalysed by enoyl-[acyl-carrier protein] reductase I: THIAE_04630.
10. Pimeloyl-[acyl-carrier protein] methyl ester <=> Pimeloyl-[acyl-carrier protein]. Pimeloyl-[acyl-carrier protein] methyl ester + H2O <=> Pimeloyl-[acyl-carrier protein] + Methanol (R09725, EC 3.1.1.85). Catalysed by pimeloyl-[acyl-carrier protein] methyl ester esterase: THIAE_09980.

Reaction sequence 8 (genes listed for only part of it):
1. 5-Phospho-alpha-D-ribose 1-diphosphate <=> 1-(5-Phospho-D-ribosyl)-ATP. 1-(5-Phospho-D-ribosyl)-ATP + Diphosphate <=> ATP + 5-Phospho-alpha-D-ribose 1-diphosphate (R01071, EC 2.4.2.17). Catalysed by ATP phosphoribosyltransferase: hisG (THIAE_07575); ATP phosphoribosyltransferase regulatory subunit: THIAE_07060.
2. 1-(5-Phospho-D-ribosyl)-ATP <=> Phosphoribosyl-AMP. 1-(5-Phospho-D-ribosyl)-ATP + H2O <=> Phosphoribosyl-AMP + Diphosphate (R04035, EC 3.6.1.31). Catalysed by phosphoribosyl-ATP pyrophosphohydrolase: THIAE_09840.
3. Phosphoribosyl-AMP <=> 5-(5-Phospho-D-ribosylaminoformimino)-1-(5-phosphoribosyl)-imidazole-4-carboxamide. Phosphoribosyl-AMP + H2O <=> 5-(5-Phospho-D-ribosylaminoformimino)-1-(5-phosphoribosyl)-imidazole-4-carboxamide (R04037, EC 3.5.4.19). Catalysed by phosphoribosyl-AMP cyclohydrolase: THIAE_09400.
4. 5-(5-Phospho-D-ribosylaminoformimino)-1-(5-phosphoribosyl)-imidazole-4-carboxamide <=> N-(5'-Phospho-D-1'-ribulosylformimino)-5-amino-1-(5''-phospho-D-ribosyl)-4-imidazolecarboxamide (R04640, EC 5.3.1.16). Catalysed by phosphoribosylformimino-5-aminoimidazole carboxamide ribotide isomerase: THIAE_09830.
5. N-(5'-Phospho-D-1'-ribulosylformimino)-5-amino-1-(5''-phospho-D-ribosyl)-4-imidazolecarboxamide <=> D-erythro-1-(Imidazol-4-yl)glycerol 3-phosphate. N-(5'-Phospho-D-1'-ribulosylformimino)-5-amino-1-(5''-phospho-D-ribosyl)-4-imidazolecarboxamide + L-Glutamine <=> D-erythro-1-(Imidazol-4-yl)glycerol 3-phosphate + 1-(5'-Phosphoribosyl)-5-amino-4-imidazolecarboxamide + L-Glutamate (R04558, EC 4.3.2.10). Catalysed by imidazole glycerol-phosphate synthase subunit HisF: THIAE_09835; imidazole glycerol-phosphate synthase subunit HisH: hisH (THIAE_09825).
6. D-erythro-1-(Imidazol-4-yl)glycerol 3-phosphate <=> 3-(Imidazol-4-yl)-2-oxopropyl phosphate. D-erythro-1-(Imidazol-4-yl)glycerol 3-phosphate <=> 3-(Imidazol-4-yl)-2-oxopropyl phosphate + H2O (R03457, EC 4.2.1.19). Catalysed by imidazoleglycerol-phosphate dehydratase: hisB (THIAE_09820).
7. 3-(Imidazol-4-yl)-2-oxopropyl phosphate <=> L-Histidinol phosphate. L-Histidinol phosphate + 2-Oxoglutarate <=> 3-(Imidazol-4-yl)-2-oxopropyl phosphate + L-Glutamate (R03243, EC 2.6.1.9). Catalysed by histidinol-phosphate aminotransferase: THIAE_04880, THIAE_07565.
8. L-Histidinol phosphate <=> L-Histidinol. Reaction R03013. No gene is listed for this step.
9. L-Histidinol <=> L-Histidinal. L-Histidinol + NAD+ <=> L-Histidinal + NADH + H+ (R03012, EC 1.1.1.23). Catalysed by histidinol dehydrogenase: THIAE_07570.
10. L-Histidinal <=> L-Histidine. L-Histidinal + H2O + NAD+ <=> L-Histidine + NADH + H+ (R01163, EC 1.1.1.23). Catalysed by histidinol dehydrogenase: THIAE_07570.

Reaction sequence 9:
1. ADP <=> dADP. dADP + Thioredoxin disulfide + H2O <=> Thioredoxin + ADP (R02017, EC 1.17.4.1). Catalysed by ribonucleoside-diphosphate reductase alpha chain: THIAE_02885; ribonucleoside-diphosphate reductase beta chain: THIAE_02880.
2. dADP <=> dATP. ATP + dADP <=> ADP + dATP (R01137, EC 2.7.4.6). Catalysed by nucleoside-diphosphate kinase: ndk (THIAE_01355).
3. New starting compound: GDP <=> dGDP. dGDP + Thioredoxin disulfide + H2O <=> GDP + Thioredoxin (R02019, EC 1.17.4.1). Catalysed by ribonucleoside-diphosphate reductase alpha chain: THIAE_02885; ribonucleoside-diphosphate reductase beta chain: THIAE_02880.
4. dGDP <=> dGTP. ATP + dGDP <=> ADP + dGTP (R01857, EC 2.7.4.6). Catalysed by nucleoside-diphosphate kinase: ndk.
5. New starting compound: CDP <=> dCDP. dCDP + Thioredoxin disulfide + H2O <=> Thioredoxin + CDP (R02024, EC 1.17.4.1). Catalysed by ribonucleoside-diphosphate reductase alpha chain: THIAE_02885; ribonucleoside-diphosphate reductase beta chain: THIAE_02880.
6. dCDP <=> dCTP. ATP + dCDP <=> ADP + dCTP (R02326, EC 2.7.4.6). Catalysed by nucleoside-diphosphate kinase: ndk.
7. New starting compound: UDP <=> dUDP. dUDP + Thioredoxin disulfide + H2O <=> Thioredoxin + UDP (R02018, EC 1.17.4.1). Catalysed by ribonucleoside-diphosphate reductase alpha chain: THIAE_02885; ribonucleoside-diphosphate reductase beta chain: THIAE_02880.
8. dUDP <=> dUTP. ATP + dUDP <=> ADP + dUTP (R02331, EC 2.7.4.6). Catalysed by nucleoside-diphosphate kinase: ndk.

Reaction sequence 10:
1. L-Glutamyl-tRNA(Glu) <=> (S)-4-Amino-5-oxopentanoate. Reaction R04109 (THIAE_06525), as in step 2 of reaction sequence 4.
2. (S)-4-Amino-5-oxopentanoate <=> 5-Aminolevulinate. Reaction R02272 (THIAE_07830), as in step 3 of reaction sequence 4.
3. 5-Aminolevulinate <=> Porphobilinogen. Reaction R00036 (THIAE_00345), as in step 4 of reaction sequence 4.
4. Porphobilinogen <=> Hydroxymethylbilane. Reaction R00084 (THIAE_10340), as in step 5 of reaction sequence 4.
5. Hydroxymethylbilane <=> Uroporphyrinogen III. Reaction R03165 (THIAE_10335), as in step 6 of reaction sequence 4.

Name of this pathway: Metabolic pathways - Thiomicrospira aerophila
KEGG pathway tao01100
Class: Pathway map
